Amino Sugar and Nucleotide Sugar Metabolism II (SMP0430600)

Organism: Subdoligranulum variabile DSM 15176
Category: Metabolite Pathway / Metabolic
Propagated by homology from SMP0000906

Summary:
The synthesis of amino sugars and nucleotide sugars starts with the phosphorylation of N-Acetylmuramic acid (MurNac) through its transport from the periplasmic space to the cytoplasm. Once in the cytoplasm, MurNac and water undergo a reversible reaction through a N-acetylmuramic acid 6-phosphate etherase, producing a D-lactic acid and N-Acetyl-D-Glucosamine 6-phosphate. This latter compound can also be introduced into the cytoplasm through a phosphorylating PTS permase in the inner membrane that allows for the transport of N-Acetyl-D-glucosamine from the periplasmic space. N-Acetyl-D-Glucosamine 6-phosphate can also be obtained from chitin dependent reactions. Chitin is hydrated through a bifunctional chitinase to produce chitobiose. This in turn gets hydrated by a beta-hexosaminidase to produce N-acetyl-D-glucosamine. The latter undergoes an atp dependent phosphorylation leading to the production of N-Acetyl-D-Glucosamine 6-phosphate. N-Acetyl-D-Glucosamine 6-phosphate is then be deacetylated in order to produce Glucosamine 6-phosphate through a N-acetylglucosamine-6-phosphate deacetylase. This compound can either be isomerized or deaminated into Beta-D-fructofuranose 6-phosphate through a glucosamine-fructose-6-phosphate aminotransferase and a glucosamine-6-phosphate deaminase respectively. Glucosamine 6-phosphate undergoes a reversible reaction to glucosamine 1 phosphate through a phosphoglucosamine mutase. This compound is then acetylated through a bifunctional protein glmU to produce a N-Acetyl glucosamine 1-phosphate. N-Acetyl glucosamine 1-phosphate enters the nucleotide sugar synthesis by reacting with UTP and hydrogen ion through a bifunctional protein glmU releasing pyrophosphate and a Uridine diphosphate-N-acetylglucosamine.This compound can either be isomerized into a UDP-N-acetyl-D-mannosamine or undergo a reaction with phosphoenolpyruvic acid through UDP-N-acetylglucosamine 1-carboxyvinyltransferase releasing a phosphate and a UDP-N-Acetyl-alpha-D-glucosamine-enolpyruvate. UDP-N-acetyl-D-mannosamine undergoes a NAD dependent dehydrogenation through a UDP-N-acetyl-D-mannosamine dehydrogenase, releasing NADH, a hydrogen ion and a UDP-N-Acetyl-alpha-D-mannosaminuronate, This compound is then used in the production of enterobacterial common antigens. UDP-N-Acetyl-alpha-D-glucosamine-enolpyruvate is reduced through a NADPH dependent UDP-N-acetylenolpyruvoylglucosamine reductase, releasing a NADP and a UDP-N-acetyl-alpha-D-muramate. This compound is involved in the D-glutamine and D-glutamate metabolism.